L-phenylalanine biosynthesis II in Stanieria cyanosphaera
Subsystem of Stanieria-Cyanosphaera (paromita98/RECONSTRUCTION-OF-GENOME-SCALE-METABOLIC-MODEL), a genome-scale metabolic model of Stanieria cyanosphaera. It holds 5 reactions and 3 genes.

- H+ + Pretyrosine → H2O + CO2 + L-Phenylalanine in the cytosol. L-arogenate hydro-lyase (decarboxylating; L-phenylalanine-forming) (EC 4.2.1.51), no gene assigned.
- Chorismate → Prephenate in the cytosol. Chorismate pyruvatemutase (EC 5.4.99.5), no gene assigned.
- H+ + Prephenate → H2O + CO2 + Phenylpyruvate in the cytosol. prephenate hydro-lyase (decarboxylating; phenylpyruvate-forming) (EC 4.2.1.51), no gene assigned.
- Oxaloacetate + Pretyrosine ⇌ L-Aspartate + Prephenate in the cytosol. L-arogenate:2-oxoglutarate aminotransferase (EC 2.6.1.78), encoded by NC_019748_1_1946043_1944889 or NC_019748_1_3324327_3325463 or NC_019748_1_3976203_3977390.
- 2-Oxoglutarate + Pretyrosine ⇌ L-Glutamate + Prephenate in the cytosol. L-arogenate:2-oxoglutarate aminotransferase (EC 2.6.1.79), encoded by NC_019748_1_1946043_1944889.